butanol and isobutanol biosynthesis (engineered) in an organism or community that the file does not name
Subsystem of GCA_009680455.1 (dienerlab/2026_strain_course), a genome-scale metabolic model of an organism or community that the file does not name. It holds 27 reactions and 8 genes.

- H+ + Pyruvate + TPP → CO2 + 2-Hydroxyethyl-ThPP in the cytosol. pyruvate:thiamin diphosphate acetaldehydetransferase (decarboxylating) (EC 2.2.1.6), encoded by WKRD01000002_1_91 or WKRD01000009_1_66.
- NAD + Ethanol ⇌ H+ + NADH + Acetaldehyde in the cytosol. Ethanol:NAD+ oxidoreductase (EC 1.1.1.1), encoded by WKRD01000002_1_371 or WKRD01000004_1_43 or WKRD01000014_1_19.
- NAD + D-erythro-3-Methylmalate → CO2 + NADH + 2-Oxobutyrate in the cytosol. (2R,3S)-3-methylmalate:NAD+ oxidoreductase (EC 1.1.1.85), encoded by WKRD01000002_1_93.
- NAD + Glycerol ⇌ H+ + NADH + D-Glyceraldehyde in the cytosol. Glycerol:NAD+ oxidoreductase (EC 1.1.1.1), encoded by WKRD01000002_1_371 or WKRD01000004_1_164 or WKRD01000004_1_43 or WKRD01000014_1_19.
- NAD + Retinol ⇌ H+ + NADH + Retinal in the cytosol. Retinol:NAD+ oxidoreductase (EC 1.1.1.1), encoded by WKRD01000002_1_371 or WKRD01000004_1_43 or WKRD01000014_1_19.
- NADH + Mevaldate → NAD + Mevalonic acid in the cytosol. (R)-Mevalonate:NAD+ oxidoreductase (EC 1.1.1.1), encoded by WKRD01000002_1_371 or WKRD01000004_1_43 or WKRD01000014_1_19.
- H+ + NADH + Propanal ⇌ NAD + Optal in the cytosol. Propane-1,3-diol:NAD+ 1-oxidoreductase (EC 1.1.1.1), encoded by WKRD01000002_1_371 or WKRD01000004_1_43 or WKRD01000014_1_19.
- NAD + 2-phenylethanol ⇌ H+ + NADH + alpha-Tolualdehyde in the cytosol. Phenylethylalcohol:NAD+ oxidoreductase (EC 1.1.1.1), encoded by WKRD01000002_1_371 or WKRD01000004_1_43 or WKRD01000014_1_19.
- H+ + NADH + Butanal ⇌ NAD + n-Butanol in the cytosol. rxn02527 (EC 1.1.1.-), encoded by WKRD01000002_1_371 or WKRD01000004_1_43 or WKRD01000015_1_1.
- H+ + 3MOP → CO2 + 2-Methylbutanal in the cytosol. (3S)-3-Methyl-2-oxopentanoate carboxy-lyase (EC 4.1.1.72), no gene assigned.
- NAD + Tyrosol ⇌ H+ + NADH + 4-Hydroxyphenylacetaldehyde in the cytosol. 4-Hydroxyphenylethanol:NAD+ oxidoreductase (EC 1.1.1.1), encoded by WKRD01000002_1_371 or WKRD01000004_1_43 or WKRD01000014_1_19.
- NAD + 3-Isopropylmalate ⇌ H+ + NADH + 2-isopropyl-3-oxosuccinate in the cytosol. 3-Isopropylmalate:NAD+ oxidoreductase (EC 1.1.1.85), encoded by WKRD01000002_1_93.
- NAD + 5beta-Cholestane-3alpha,7alpha,26-triol ⇌ H+ + NADH + 3alpha,7alpha-Dihydroxy-5beta-cholestan-26-al in the cytosol. rxn03282 (EC 1.1.1.1), encoded by WKRD01000002_1_371 or WKRD01000004_1_43 or WKRD01000014_1_19.
- NAD + 3,4-Dihydroxyphenylethyleneglycol ⇌ H+ + NADH + 3,4-Dihydroxymandelaldehyde in the cytosol. 3,4-Dihydroxyphenylethyleneglycol:NAD+ oxidoreductase (EC 1.1.1.1), encoded by WKRD01000002_1_371 or WKRD01000004_1_43 or WKRD01000014_1_19.
- NAD + Isoamyl alcohol ⇌ H+ + NADH + 3-Methylbutanal in the cytosol. 3-Methylbutanol:NAD(P) oxidoreductase (EC 1.1.1.1), encoded by WKRD01000002_1_371 or WKRD01000004_1_43 or WKRD01000014_1_19.
- NAD + 1-Naphthalenemethanol ⇌ H+ + NADH + 1-Naphthaldehyde in the cytosol. 1-hydroxymethylnaphthalene:NAD+ oxidoreductase (EC 1.1.1.1), encoded by WKRD01000002_1_371 or WKRD01000004_1_43 or WKRD01000014_1_19.
- NAD + (2-Naphthyl)methanol ⇌ H+ + NADH + 2-Naphthaldehyde in the cytosol. (2-naphthyl)methanol:NAD+ oxidoreductase (EC 1.1.1.1), encoded by WKRD01000002_1_371 or WKRD01000004_1_43 or WKRD01000014_1_19.
- H+ + NADH + Chloral hydrate → H2O + NAD + Trichloroethanol in the cytosol. Trichloroethanol:NAD+ oxidoreductase (EC 1.1.1.1), encoded by WKRD01000002_1_371 or WKRD01000004_1_43 or WKRD01000014_1_19.
- NAD + 3-Isopropylmalate → CO2 + NADH + 4MOP in the cytosol. 3-isopropylmalate dehydrogenase (EC 1.1.1.85), encoded by WKRD01000002_1_93.
- H+ + 4MOP → CO2 + 3-Methylbutanal in the cytosol. 4-Methyl-2-oxopentanoate decarboxylase (EC 4.1.1.72), no gene assigned.
- H+ + NADH + Aldophosphamide ⇌ NAD + Alcophosphamide in the cytosol. alcophosphamide:NAD+ oxidoreductase (EC 1.1.1.1), encoded by WKRD01000002_1_371 or WKRD01000004_1_43 or WKRD01000014_1_19.
- NAD + 2-Phenyl-1,3-propanediol monocarbamate ⇌ H+ + NADH + 3-Carbamoyl-2-phenylpropionaldehyde in the cytosol. 2-phenyl-1,3-propanediol monocarbamate:NAD+ oxidoreductase (EC 1.1.1.1), encoded by WKRD01000002_1_371 or WKRD01000004_1_43 or WKRD01000014_1_19.
- NAD + 4-Hydroxy-5-phenyltetrahydro-1,3-oxazin-2-one ⇌ H+ + NADH + 5-Phenyl-1,3-oxazinane-2,4-dione in the cytosol. 4-hydroxy-5-phenyltetrahydro-1,3-oxazin-2-one:NAD+ oxidoreductase (EC 1.1.1.1), encoded by WKRD01000002_1_371 or WKRD01000004_1_43 or WKRD01000014_1_19.
- CO2 + 2-methylpropanal → H+ + 3-Methyl-2-oxobutanoate in the cytosol. 3-Methyl-2-oxobutanoate decarboxylase (EC 4.1.1.72), no gene assigned.
- H+ + NADH + 2-methylpropanal → NAD + Isobutyl alcohol in the cytosol. aldehyde dehydrogenase (isobutyl alcohol, NAD) (EC 1.1.1.1), encoded by WKRD01000002_1_371 or WKRD01000004_1_43 or WKRD01000014_1_19.
- NAD + trans-3-Chloro-2-propene-1-ol ⇌ H+ + NADH + 3-Chloroallyl aldehyde in the cytosol. trans-3-Chloro-2-propene-1-ol:NAD+ oxidoreductase (EC 1.1.1.1), encoded by WKRD01000002_1_371 or WKRD01000004_1_43 or WKRD01000014_1_19.
- NAD + cis-3-Chloro-2-propene-1-ol ⇌ H+ + NADH + cis-3-Chloroallyl aldehyde in the cytosol. cis-3-Chloro-2-propene-1-ol:NAD+ oxidoreductase (EC 1.1.1.1), encoded by WKRD01000002_1_371 or WKRD01000004_1_43 or WKRD01000014_1_19.